Miscellaneous in Streptococcus mutans TCI 400
Subsystem of AGORA2 Streptococcus mutans TCI 400, a genome-scale metabolic model of Streptococcus mutans TCI 400, version 2.01. It holds 7 reactions and 11 genes.

1. Amide hydrolase (AMDH)
   Amide + H2O ⇌ R total + Ammonium  (cytosol)
   Genes: WP_002271222.1

2. D-Glyceraldehyde 3-phosphate phosphatase (GLYALDPP)
   L-arginine + Glyceraldehyde 3-phosphate ⇌ H+ + L-N2-(2-Carboxyethyl)arginine + phosphate  (cytosol)
   Genes: K3Y_RS0106715 or WP_002262980.1 or WP_002266946.1 or K3Y_RS0106930

3. Carboxylic Acid Dissociation (H2CO3D), EC 4.2.1.1
   CO2 + H2O ⇌ H+ + Bicarbonate  (cytosol)
   Genes: (K3Y_RS0107020 or K3Y_RS0101370 or WP_002266629.1) or WP_002262519.1

4. alcohol:NAD+ oxidoreductase (OHNADOR)
   2-Hydroxymethylnaphthalene + NAD+ ⇌ 2-Naphthaldehyde + H+ + NADH  (cytosol)
   Genes: K3Y_RS0100655 or K3Y_RS0108165

5. alcohol:NAD+ oxidoreductase (OHOR)
   1-Hydroxymethylnaphthalene + NAD+ ⇌ 1-Naphthaldehyde + H+ + NADH  (cytosol)
   Genes: K3Y_RS0100655 or K3Y_RS0108165

6. primary_alcohol:NAD+ oxidoreductase (POHNADOR)
   Primary alcohol + NAD+ ⇌ Aldehyde + H+ + NADH  (cytosol)
   Genes: K3Y_RS0100655 or K3Y_RS0108165

7. Secondary_alcohol:NAD+ oxidoreductase (SOHOR)
   Secondary alcohol + NAD+ ⇌ H+ + Ketone + NADH  (cytosol)
   Genes: K3Y_RS0100655 or K3Y_RS0108165

Genes: WP_002271222.1, K3Y_RS0106715, WP_002262980.1, WP_002266946.1, K3Y_RS0106930, K3Y_RS0107020, K3Y_RS0101370, WP_002266629.1, WP_002262519.1, K3Y_RS0100655, K3Y_RS0108165